A KEGG organism pathway
Organism: Thermosynechococcus sp. TA-1 (Prokaryotes > Bacteria > Cyanobacteriota > Thermosynechococcus)
Projected from a reference pathway through KEGG orthologs, so not all of it need apply to this organism.
Only part of this genome's gene assignments is listed here.

[Reactions]
* Enzyme N6-(dihydrolipoyl)lysine => Enzyme N6-(lipoyl)lysine. Enzyme N6-(dihydrolipoyl)lysine + NAD+ <=> Enzyme N6-(lipoyl)lysine + NADH + H+ (R07618, EC 1.8.1.4). Catalysed by dihydrolipoyl dehydrogenase: lpdA (JW907_05645).

Name of this pathway: Valine, leucine and isoleucine degradation - Thermosynechococcus sp. TA-1
KEGG pathway they00280
Class: Metabolism > Amino acid metabolism
